Organism: Bos taurus
Category: Metabolic

Reactions:
1. NADH + Dihydroxyacetone phosphate + Hydrogen Ion => NAD + Glycerol 3-phosphate; enzyme: Glycerol-3-phosphate dehydrogenase [NAD(+)], cytoplasmic (GPD1)
2. Glycerol 3-phosphate + Stearidonoyl-CoA => Coenzyme A + LPA(18:4(6Z,9Z,12Z,15Z)/0:0); enzyme: Dihydroxyacetone phosphate acyltransferase (GNPAT)
3. Transport: LPA(18:4(6Z,9Z,12Z,15Z)/0:0) [Mitochondrial Outer Membrane] => LPA(18:4(6Z,9Z,12Z,15Z)/0:0) [Endoplasmic Reticulum Membrane]
4. LPA(18:4(6Z,9Z,12Z,15Z)/0:0) + Stearidonoyl-CoA => Coenzyme A + PA(18:4(6Z,9Z,12Z,15Z)/18:4(6Z,9Z,12Z,15Z)); enzyme: 1-acyl-sn-glycerol-3-phosphate acyltransferase alpha (AGPAT1)
5. Water + PA(18:4(6Z,9Z,12Z,15Z)/18:4(6Z,9Z,12Z,15Z)) => DG(18:4(6Z,9Z,12Z,15Z)/18:4(6Z,9Z,12Z,15Z)/0:0) + Phosphate; enzyme: Lipin 1 (LPIN1)
6. DG(18:4(6Z,9Z,12Z,15Z)/18:4(6Z,9Z,12Z,15Z)/0:0) + Docosanoyl-CoA => Coenzyme A + TG(18:4(6Z,9Z,12Z,15Z)/18:4(6Z,9Z,12Z,15Z)/22:0); enzyme: Diacylglycerol O-acyltransferase 1 (DGAT1)

Linked pathways:
Glycolysis via Dihydroxyacetone phosphate

Proteins:
Glycerol-3-phosphate dehydrogenase [NAD(+)], cytoplasmic (GPD1, Q5EA88); Dihydroxyacetone phosphate acyltransferase (GNPAT, A4IF87); Lipin 1 (LPIN1, E1BPE8); Diacylglycerol O-acyltransferase 1 (DGAT1, Q8MK44); 1-acyl-sn-glycerol-3-phosphate acyltransferase alpha (AGPAT1, Q95JH2)

Metabolites:
Coenzyme A; DG(18:4(6Z,9Z,12Z,15Z)/18:4(6Z,9Z,12Z,15Z)/0:0); Dihydroxyacetone phosphate; Docosanoyl-CoA; Glycerol 3-phosphate; Hydrogen Ion; LPA(18:4(6Z,9Z,12Z,15Z)/0:0); NAD; NADH; PA(18:4(6Z,9Z,12Z,15Z)/18:4(6Z,9Z,12Z,15Z)); Phosphate; Stearidonoyl-CoA; TG(18:4(6Z,9Z,12Z,15Z)/18:4(6Z,9Z,12Z,15Z)/22:0); Water

Description:
A triglyceride (TG, triacylglycerol, TAG, or triacylglyceride) is an ester derived from glycerol and three fatty acids. Triglycerides are the main constituents of body fat in humans and other animals, as well as vegetable fat. They are also present in the blood to enable the bidirectional transference of adipose fat and blood glucose from the liver, and are a major component of human skin oils (Wikipedia). De novo biosynthesis of triglycerides is also known as the phosphatidic acid pathway, and it is mainly associated with the liver and adipose tissue. All membrane-localized enzymes are coloured dark green in the image. First, dihydroxyacetone phosphate (or glycerone phosphate) from glycolysis is used by the cytosolic enzyme glycerol-3-phosphate dehydrogenase [NAD(+)] to synthesize sn-glycerol 3-phosphate. Second, the mitochondrial outer membrane enzyme glycerol-3-phosphate acyltransferase esterifies an acyl-group to the sn-1 position of sn-glycerol 3-phosphate to form 1-acyl-sn-glycerol 3-phosphate (lysophosphatidic acid or LPA). The next three steps are localized to the endoplasmic reticulum membrane. The enzyme 1-acyl-sn-glycerol-3-phosphate acyltransferase converts LPA into phosphatidic acid (1,2-diacyl-sn-glycerol 3-phosphate) by esterifying an acyl-group to the sn-2 position of the glycerol backbone. Next, magnesium-dependent phosphatidate phosphatase catalyzes the conversion of phosphatidic acid into diacylglycerol. Last, the enzyme diacylglycerol O-acyltransferase synthesizes triacylglycerol from diacylglycerol and a fatty acyl-CoA.

Pathway: De Novo Triacylglycerol Biosynthesis TG(18:4(6Z,9Z,12Z,15Z)/18:4(6Z,9Z,12Z,15Z)/22:0) (SMP0076020, PW077036)